Folate biosynthesis in Bacillus licheniformis (strain DSM 13 / ATCC 14580)
Subsystem of Path2Models BMID000000142307, a genome-scale metabolic model of Bacillus licheniformis (strain DSM 13 / ATCC 14580). It holds 27 reactions and 20 genes.
The model assigns no subsystems; reactions are grouped by the KEGG pathway of their KEGG reaction, so a group may be only a fragment of its pathway. Arrows are two-way because the pipeline did not curate directions.

reaction | equation | compartment | EC | gene rule | PMID
dihydrofolate:NAD+ oxidoreductase | H(+) + NADH(2-) + folate ⇌ dihydrofolate(2-) + NAD(+) | intracellular | 1.5.1.3 | BLi02319 | -
5,6,7,8-tetrahydrofolate:NAD+ oxidoreductase | H(+) + NADH(2-) + dihydrofolate(2-) ⇌ (6S)-5,6,7,8-tetrahydrofolate + NAD(+) | intracellular | 1.5.1.3 | BLi02319 | -
5,6,7,8-tetrahydrofolate:NAD+ oxidoreductase | 2 H(+) + 2 NADH(2-) + folate ⇌ (6S)-5,6,7,8-tetrahydrofolate + 2 NAD(+) | intracellular | 1.5.1.3 | BLi02319 | -
5,6,7,8-tetrahydrofolate:NADP+ oxidoreductase | H(+) + dihydrofolate(2-) + NADPH ⇌ NADP(+) + (6S)-5,6,7,8-tetrahydrofolate | intracellular | 1.5.1.3 | BLi02319 | -
dihydrofolate:NADP+ oxidoreductase | H(+) + NADPH + folate ⇌ dihydrofolate(2-) + NADP(+) | intracellular | 1.5.1.3 | BLi02319 | -
7,8-dihydropteroate:L-glutamate ligase (ADP-forming) | H(+) + dihydrofolate(2-) + ADP + phosphate ⇌ ATP + L-glutamate + 7,8-dihydropteroate | intracellular | 6.3.2.12, 6.3.2.17 | BLi02937 | -
2-amino-4-hydroxy-6-hydroxymethyl-7,8-dihydropteridine-diphosphate:4-aminobenzoate 2-amino-4-hydroxydihydropteridine-6-methenyltransferase | 2-Amino-4-hydroxy-6-hydroxymethyl-7,8-dihydropteridine diphosphate + 4-aminobenzoate ⇌ diphosphate(3-) + 7,8-dihydropteroate | intracellular | 2.5.1.15 | BLi00093 | -
2-amino-4-hydroxy-6-hydroxymethyl-7,8-dihydropteridine:4-aminobenzoate 2-amino-4-hydroxydihydropteridine-6-methenyltransferase | H2O + 7,8-dihydropteroate ⇌ 4-aminobenzoate + 2-amino-6-(hydroxymethyl)-7,8-dihydropteridin-4-ol | intracellular | 2.5.1.15 | BLi00093 | -
ATP:2-amino-4-hydroxy-6-hydroxymethyl-7,8-dihydropteridine 6'-pyrophosphotransferase | H(+) + 2-Amino-4-hydroxy-6-hydroxymethyl-7,8-dihydropteridine diphosphate + AMP ⇌ ATP + 2-amino-6-(hydroxymethyl)-7,8-dihydropteridin-4-ol | intracellular | 2.7.6.3 | BLi00095 | -
2-amino-4-hydroxy-6-(D-erythro-1,2,3-trihydroxypropyl)-7,8-dihydropteridine glycolaldehyde-lyase | 7,8-dihydroneopterin ⇌ glycolaldehyde + 2-amino-6-(hydroxymethyl)-7,8-dihydropteridin-4-ol | intracellular | 4.1.2.25 | BLi00094 | -
4-amino-4-deoxychorismate pyruvate-lyase | H(+) + pyruvate + 4-aminobenzoate ⇌ 4-amino-4-deoxychorismate(1-) | intracellular | 4.1.3.38 | BLi00092 | -
chorismate:L-glutamine aminotransferase | chorismate(2-) + L-glutamine zwitterion ⇌ 4-amino-4-deoxychorismate(1-) + L-glutamate | intracellular | 2.6.1.85 | BLi00090 or BLi00091 | -
Tetrahydrofolyl-[Glu](n):L-glutamate gamma-ligase (ADP-forming) | Tetrahydrofolyl-[Glu](n) + ATP + L-glutamate ⇌ Tetrahydrofolyl-[Glu](n) + ADP + phosphate | intracellular | 6.3.2.17 | BLi02937 | -
Tetrahydrofolate:L-glutamate gamma-ligase (ADP-forming) | ATP + (6S)-5,6,7,8-tetrahydrofolate + L-glutamate ⇌ a tetrahydrofolate-glutamate + ADP + phosphate | intracellular | 6.3.2.17 | BLi02937 | -
GTP 8,9-lyase (cyclic pyranopterin monophosphate-forming) | H2O + GTP ⇌ diphosphate(3-) + cyclic pyranopterin monophosphate hydrate | intracellular | 4.1.99.18 | BLi00617 or BLi03915 | -
R09395 | cyclic pyranopterin monophosphate hydrate + 2 a sulfur acceptor ⇌ Molybdopterin | intracellular | - | BLi01643 or BLi01644 | -
5,6,7,8-tetrahydrofolate:NADP+ oxidoreductase | 2 H(+) + 2 NADPH + folate ⇌ 2 NADP(+) + (6S)-5,6,7,8-tetrahydrofolate | intracellular | 1.5.1.3 | BLi02319 | -
7-aminomethyl-7-carbaguanine:NADP+ oxidoreductase | 3 H(+) + 7-cyano-7-deazaguanine + 2 NADPH ⇌ 7-ammoniomethyl-7-deazaguanine + 2 NADP(+) | intracellular | 1.7.1.13 | BLi01530 | -
GTP 8,9-hydrolase | H(+) + H2O + GTP ⇌ Formamidopyrimidine nucleoside triphosphate | intracellular | 3.5.4.16 | BLi02413 | -
formamidopyrimidine nucleoside triphosphate amidohydrolase | H2O + Formamidopyrimidine nucleoside triphosphate ⇌ 2 H(+) + formate + triaminopyrimidine triphosphate | intracellular | 3.5.4.16 | BLi02413 | -
2,5-Diaminopyrimidine nucleoside triphosphate mutase | H(+) + triaminopyrimidine triphosphate ⇌ 2,5-Diamino-6-(5'-triphosphoryl-3',4'-trihydroxy-2'-oxopentyl)- amino-4-oxopyrimidine | intracellular | 3.5.4.16 | BLi02413 | -
2-Amino-4-hydroxy-6-(erythro-1,2,3-trihydroxypropyl) dihydropteridine triphosphate hydrolase | H(+) + H2O + 7,8-dihydroneopterin 3'-triphosphate(4-) ⇌ 2,5-Diamino-6-(5'-triphosphoryl-3',4'-trihydroxy-2'-oxopentyl)- amino-4-oxopyrimidine | intracellular | 3.5.4.16 | BLi02413 | -
7-carboxy-7-carbaguanine:ammonia ligase (ADP-forming) | H(+) + H2O + 7-cyano-7-deazaguanine + ADP + phosphate ⇌ NH4(+) + ATP + 7-carboxy-7-deazaguanine | intracellular | 6.3.4.20 | BLi01527 | -
6-carboxy-5,6,7,8-tetrahydropterin ammonia-lyase | H(+) + 6-carboxy-5,6,7,8-tetrahydropterin ⇌ NH4(+) + 7-carboxy-7-deazaguanine | intracellular | 4.3.99.3 | BLi01529 | -
2-Amino-4-hydroxy-6-(erythro-1,2,3-trihydroxypropyl) dihydropteridine triphosphate phosphohydrolase (alkaline optimum) | 3 H2O + 7,8-dihydroneopterin 3'-triphosphate(4-) ⇌ 2 H(+) + 3 phosphate + 7,8-dihydroneopterin | intracellular | 3.1.3.1 | BLi00281 or BLi02565 or BLi03038 | -
2-amino-4-hydroxy-6-(erythro-1,2,3-trihydroxypropyl) dihydropteridine triphosphate lyase | H(+) + triphosphate(4-) + 6-pyruvoyl-5,6,7,8-tetrahydropterin ⇌ H(+) + 7,8-dihydroneopterin 3'-triphosphate(4-) | intracellular | 4.2.3.12 | BLi01528 | -
7,8-dihydroneopterin 3'-triphosphate acetaldehyde-lyase (6-carboxy-5,6,7,8-tetrahydropterin and triphosphate-forming) | H(+) + H2O + 7,8-dihydroneopterin 3'-triphosphate(4-) ⇌ 2 H(+) + 6-carboxy-5,6,7,8-tetrahydropterin + triphosphate(4-) + acetaldehyde | intracellular | 4.1.2.50 | BLi01528 | -